One subsystem of RehMBEL1391 (m-jahn/genome-scale-models), a genome-scale metabolic model of Cupriavidus necator H16: 10 reactions and 14 genes.

1. hydroxyethylthiazole kinase, EC 2.7.1.50
   ATP + 5-(2-Hydroxyethyl)-4-methylthiazole => 4-Methyl-5-(2-phosphoethyl)-thiazole + H+ + ADP  (cytosol)

2. thiamine-phosphate diphosphorylase, EC 2.5.1.3
   4-Methyl-5-(2-phosphoethyl)-thiazole + 2-Methyl-4-amino-5-hydroxymethylpyrimidine diphosphate => Diphosphate + Thiamin monophosphate  (cytosol)
   Genes: H16_A0239

3. thiamine-phosphate kinase, EC 2.7.4.16
   H+ + ATP + Thiamin monophosphate => Thiamine diphosphate + ADP  (cytosol)
   Genes: H16_A3154

4. thiamin pyrophosphatase, EC 3.6.1.15
   H2O + Thiamine diphosphate => 2 H+ + Thiamin monophosphate + Phosphate  (cytosol)
   Genes: H16_A0948

5. phosphatase, EC 3.1.3.-
   Thiamin + Phosphate <=> Thiamin monophosphate + H2O  (cytosol)
   Genes: H16_A2434 or H16_A0520 or H16_B0594 or H16_B1063 or H16_A0786 or H16_A2577 or H16_B2398

6. 2-oxoglutarate decarboxylase, EC 4.1.1.71
   H+ + 2-Oxoglutarate + Thiamine diphosphate => Succinate + CO2  (cytosol)

7. thiamine biosynthesis protein
   Aminoimidazole ribotide => 4-Amino-5-hydroxymethyl-2-methylpyrimidine  (cytosol)
   Genes: H16_A0235

8. hydroxymethylpyrimi dine kinase (ATP), EC 2.7.1.49
   ATP + 4-Amino-5-hydroxymethyl-2-methylpyrimidine => H+ + 4-Amino-2-methyl-5-phosphomethylpyrimidine + ADP  (cytosol)
   Genes: H16_A0243

9. phosphomethylpyrimidine kinase, EC 2.7.4.7
   4-Amino-2-methyl-5-phosphomethylpyrimidine + ATP + H+ => 2-Methyl-4-amino-5-hydroxymethylpyrimidine diphosphate + ADP  (cytosol)
   Genes: H16_A024

10. glycine oxidase, EC 1.4.3.19
   Glycine => Iminoglycine + H2 + H+  (cytosol)
   Genes: H16_A0236

Subsystem: Thiamine Metabolism